Histidine metabolism in an organism or community that the file does not name
Subsystem of N_pharaonis_iOG654 (ankueken/SCC), a genome-scale metabolic model of an organism or community that the file does not name. It holds 40 reactions and 10 genes.
The model file names no subsystems; reactions are grouped by the subsystem or pathway that their identifiers have in BiGG, VMH, KEGG or MetaCyc, so a group may be only a fragment of its pathway.

1. 5-Amino-2-oxopentanoate:2-oxoglutarate aminotransferase_k1 (R03243_k1)
   L-Histidinol phosphate + 2-Oxoglutarate + H+ + Enzyme_GPR_544 → Enzyme_GPR_544_complex
   Genes: Empty_grRule_61

2. 5-Amino-2-oxopentanoate:2-oxoglutarate aminotransferase_k1 (R03243_k1_rev)
   Enzyme_GPR_544_complex → L-Histidinol phosphate + 2-Oxoglutarate + H+ + Enzyme_GPR_544
   Genes: Empty_grRule_61

3. L-Histidinol-phosphate phosphohydrolase_k1 (R03013_k1)
   H2O + L-Histidinol phosphate + H+ + Enzyme_GPR_4 → Enzyme_GPR_4_complex
   Genes: Empty_grRule_101

4. L-Histidinol-phosphate phosphohydrolase_k1 (R03013_k1_rev)
   Enzyme_GPR_4_complex → H2O + L-Histidinol phosphate + H+ + Enzyme_GPR_4
   Genes: Empty_grRule_101

5. L-Histidinol-phosphate phosphohydrolase_k2 (R03013_k2_rev)
   Orthophosphate + L-Histidinol + Enzyme_GPR_4 → Enzyme_GPR_4_complex
   Genes: Empty_grRule_101

6. L-Histidinol-phosphate phosphohydrolase_k2 (R03013_k2)
   Enzyme_GPR_4_complex → Orthophosphate + L-Histidinol + Enzyme_GPR_4
   Genes: Empty_grRule_101

7. L-Histidinol:NAD+ oxidoreductase_k1 (R03012_k1)
   NAD+ + L-Histidinol + Enzyme_GPR_5 → Enzyme_GPR_5_complex
   Genes: Empty_grRule_102

8. L-Histidinol:NAD+ oxidoreductase_k1 (R03012_k1_rev)
   Enzyme_GPR_5_complex → NAD+ + L-Histidinol + Enzyme_GPR_5
   Genes: Empty_grRule_102

9. L-Histidinol:NAD+ oxidoreductase_k2 (R03012_k2_rev)
   NADH + L-Histidinal + 2 H+ + Enzyme_GPR_5 → Enzyme_GPR_5_complex
   Genes: Empty_grRule_102

10. L-Histidinol:NAD+ oxidoreductase_k2 (R03012_k2)
   Enzyme_GPR_5_complex → NADH + L-Histidinal + 2 H+ + Enzyme_GPR_5
   Genes: Empty_grRule_102

11. L-Histidinal:NAD+ oxidoreductase_k1 (R01163_k1)
   H2O + 2 NAD+ + L-Histidinal + Enzyme_GPR_466 → Enzyme_GPR_466_complex
   Genes: Empty_grRule_518

12. L-Histidinal:NAD+ oxidoreductase_k1 (R01163_k1_rev)
   Enzyme_GPR_466_complex → H2O + 2 NAD+ + L-Histidinal + Enzyme_GPR_466
   Genes: Empty_grRule_518

13. L-Histidinal:NAD+ oxidoreductase_k2 (R01163_k2_rev)
   L-Histidine + 2 NADH + Enzyme_GPR_466 → Enzyme_GPR_466_complex
   Genes: Empty_grRule_518

14. L-Histidinal:NAD+ oxidoreductase_k2 (R01163_k2)
   Enzyme_GPR_466_complex → L-Histidine + 2 NADH + Enzyme_GPR_466
   Genes: Empty_grRule_518

15. 5-Amino-2-oxopentanoate:2-oxoglutarate aminotransferase_k2 (R03243_k2_rev)
   3-(Imidazol-4-yl)-2-oxopropyl phosphate + L-Glutamate + Enzyme_GPR_544 → Enzyme_GPR_544_complex
   Genes: Empty_grRule_61

16. 5-Amino-2-oxopentanoate:2-oxoglutarate aminotransferase_k2 (R03243_k2)
   Enzyme_GPR_544_complex → 3-(Imidazol-4-yl)-2-oxopropyl phosphate + L-Glutamate + Enzyme_GPR_544
   Genes: Empty_grRule_61

17. 2.4.2.-_k1 (R04558_k1)
   1-(5'-Phosphoribosyl)-5-amino-4-imidazolecarboxamide + D-erythro-1-(Imidazol-4-yl)glycerol 3-phosphate + L-Glutamate + H+ + Enzyme_GPR_355 → Enzyme_GPR_355_complex
   Genes: Empty_grRule_418

18. 2.4.2.-_k1 (R04558_k1_rev)
   Enzyme_GPR_355_complex → 1-(5'-Phosphoribosyl)-5-amino-4-imidazolecarboxamide + D-erythro-1-(Imidazol-4-yl)glycerol 3-phosphate + L-Glutamate + H+ + Enzyme_GPR_355
   Genes: Empty_grRule_418

19. D-erythro-1-(Imidazol-4-yl)glycerol 3-phosphate hydro-lyase_k1 (R03457_k1)
   D-erythro-1-(Imidazol-4-yl)glycerol 3-phosphate + Enzyme_GPR_578 → Enzyme_GPR_578_complex
   Genes: Empty_grRule_92

20. D-erythro-1-(Imidazol-4-yl)glycerol 3-phosphate hydro-lyase_k1 (R03457_k1_rev)
   Enzyme_GPR_578_complex → D-erythro-1-(Imidazol-4-yl)glycerol 3-phosphate + Enzyme_GPR_578
   Genes: Empty_grRule_92

21. D-erythro-1-(Imidazol-4-yl)glycerol 3-phosphate hydro-lyase_k2 (R03457_k2_rev)
   H2O + 3-(Imidazol-4-yl)-2-oxopropyl phosphate + Enzyme_GPR_578 → Enzyme_GPR_578_complex
   Genes: Empty_grRule_92

22. D-erythro-1-(Imidazol-4-yl)glycerol 3-phosphate hydro-lyase_k2 (R03457_k2)
   Enzyme_GPR_578_complex → H2O + 3-(Imidazol-4-yl)-2-oxopropyl phosphate + Enzyme_GPR_578
   Genes: Empty_grRule_92

23. 2.4.2.-_k2 (R04558_k2_rev)
   N-(5'-Phospho-D-1'-ribulosylformimino)-5-amino-1-(5''-phospho-D + L-Glutamine + Enzyme_GPR_355 → Enzyme_GPR_355_complex
   Genes: Empty_grRule_418

24. 2.4.2.-_k2 (R04558_k2)
   Enzyme_GPR_355_complex → N-(5'-Phospho-D-1'-ribulosylformimino)-5-amino-1-(5''-phospho-D + L-Glutamine + Enzyme_GPR_355
   Genes: Empty_grRule_418

25. N-(5'-Phospho-D-ribosylformimino)-5-amino-1-_k2 (R04640_k2_rev)
   N-(5'-Phospho-D-1'-ribulosylformimino)-5-amino-1-(5''-phospho-D + Enzyme_GPR_330 → Enzyme_GPR_330_complex
   Genes: Empty_grRule_396

26. N-(5'-Phospho-D-ribosylformimino)-5-amino-1-_k1 (R04640_k1_rev)
   Enzyme_GPR_330_complex → 5-(5-Phospho-D-ribosylaminoformimino)-1-(5-phosphoribosyl) + Enzyme_GPR_330
   Genes: Empty_grRule_396

27. Phosphoribosyl-AMP 1,6-hydrolase_k2 (R04037_k2_rev)
   5-(5-Phospho-D-ribosylaminoformimino)-1-(5-phosphoribosyl) + Enzyme_GPR_155 → Enzyme_GPR_155_complex
   Genes: Empty_grRule_238

28. Phosphoribosyl-AMP 1,6-hydrolase_k1 (R04037_k1_rev)
   Enzyme_GPR_155_complex → H2O + Phosphoribosyl-AMP + Enzyme_GPR_155
   Genes: Empty_grRule_238

29. Phosphoribosyl-AMP 1,6-hydrolase_k1 (R04037_k1)
   H2O + Phosphoribosyl-AMP + Enzyme_GPR_155 → Enzyme_GPR_155_complex
   Genes: Empty_grRule_238

30. Phosphoribosyl-AMP 1,6-hydrolase_k2 (R04037_k2)
   Enzyme_GPR_155_complex → 5-(5-Phospho-D-ribosylaminoformimino)-1-(5-phosphoribosyl) + Enzyme_GPR_155
   Genes: Empty_grRule_238

31. N-(5'-Phospho-D-ribosylformimino)-5-amino-1-_k1 (R04640_k1)
   5-(5-Phospho-D-ribosylaminoformimino)-1-(5-phosphoribosyl) + Enzyme_GPR_330 → Enzyme_GPR_330_complex
   Genes: Empty_grRule_396

32. N-(5'-Phospho-D-ribosylformimino)-5-amino-1-_k2 (R04640_k2)
   Enzyme_GPR_330_complex → N-(5'-Phospho-D-1'-ribulosylformimino)-5-amino-1-(5''-phospho-D + Enzyme_GPR_330
   Genes: Empty_grRule_396

33. Phosphoribosyl-ATP pyrophosphohydrolase_k2 (R04035_k2_rev)
   Pyrophosphate + Phosphoribosyl-AMP + 2 H+ + Enzyme_GPR_156 → Enzyme_GPR_156_complex
   Genes: Empty_grRule_239

34. Phosphoribosyl-ATP pyrophosphohydrolase_k1 (R04035_k1_rev)
   Enzyme_GPR_156_complex → H2O + Phosphoribosyl-ATP + Enzyme_GPR_156
   Genes: Empty_grRule_239

35. Phosphoribosyl-ATP pyrophosphohydrolase_k1 (R04035_k1)
   H2O + Phosphoribosyl-ATP + Enzyme_GPR_156 → Enzyme_GPR_156_complex
   Genes: Empty_grRule_239

36. Phosphoribosyl-ATP pyrophosphohydrolase_k2 (R04035_k2)
   Enzyme_GPR_156_complex → Pyrophosphate + Phosphoribosyl-AMP + 2 H+ + Enzyme_GPR_156
   Genes: Empty_grRule_239

37. 1-(5-Phospho-D-ribosyl)-ATP:pyrophosphate phosphoribosyl-transferase_k1 (R01071_k1)
   Pyrophosphate + Phosphoribosyl-ATP + H+ + Enzyme_GPR_271 → Enzyme_GPR_271_complex
   Genes: Empty_grRule_342

38. 1-(5-Phospho-D-ribosyl)-ATP:pyrophosphate phosphoribosyl-transferase_k1 (R01071_k1_rev)
   Enzyme_GPR_271_complex → Pyrophosphate + Phosphoribosyl-ATP + H+ + Enzyme_GPR_271
   Genes: Empty_grRule_342

39. 1-(5-Phospho-D-ribosyl)-ATP:pyrophosphate phosphoribosyl-transferase_k2 (R01071_k2_rev)
   5-Phospho-alpha-D-ribose 1-diphosphate + ATP + Enzyme_GPR_271 → Enzyme_GPR_271_complex
   Genes: Empty_grRule_342

40. 1-(5-Phospho-D-ribosyl)-ATP:pyrophosphate phosphoribosyl-transferase_k2 (R01071_k2)
   Enzyme_GPR_271_complex → 5-Phospho-alpha-D-ribose 1-diphosphate + ATP + Enzyme_GPR_271
   Genes: Empty_grRule_342